One subsystem of acIB-AMD-7_SEED_model (joshamilton/Hamilton_acI_2017), a genome-scale metabolic model of an organism or community that the file does not name: 13 reactions and 17 genes.
The model file names no subsystems; reactions are grouped by the subsystem or pathway that their identifiers have in BiGG, VMH, KEGG or MetaCyc, so a group may be only a fragment of its pathway.

1. L-Homoserine:NADP+ oxidoreductase, EC 1.1.1.3
   NADP + L-Homoserine <-> H+ + L-Aspartate4-semialdehyde + NADPH  (cytosol_0)
   Genes: acIB-AMD-7_CDS_1975 or acIB-AMD-7_CDS_1801

2. L-Homoserine:NAD+ oxidoreductase, EC 1.1.1.3
   NAD + L-Homoserine <-> H+ + L-Aspartate4-semialdehyde + NADH  (cytosol_0)
   Genes: acIB-AMD-7_CDS_1975 or acIB-AMD-7_CDS_1801

3. 3-Phospho-D-glycerate:NAD+ 2-oxidoreductase, EC 1.1.1.95
   NAD + 3-Phosphoglycerate <-> H+ + NADH + 3-Phosphonooxypyruvate  (cytosol_0)
   Genes: acIB-AMD-7_CDS_1915 or acIB-AMD-7_CDS_1114

4. 3-Phosphoserine:2-oxoglutarate aminotransferase, EC 2.6.1.52
   phosphoserine + 2-Oxoglutarate <-> 3-Phosphonooxypyruvate + L-Glutamate  (cytosol_0)
   Genes: acIB-AMD-7_CDS_1603

5. ATP:L-homoserine O-phosphotransferase, EC 2.7.1.39
   ATP + L-Homoserine <-> O-Phospho-L-homoserine + ADP  (cytosol_0)
   Genes: acIB-AMD-7_CDS_1799 or acIB-AMD-7_CDS_1973

6. O-Phospho-L-homoserine phospho-lyase (adding water), EC 4.2.99.2
   H2O + O-Phospho-L-homoserine -> L-Threonine + H+ + Phosphate  (cytosol_0)
   Genes: acIB-AMD-7_CDS_1800 or acIB-AMD-7_CDS_1974

7. L-Threonine acetaldehyde-lyase, EC 4.1.2.5
   L-Threonine <-> Acetaldehyde + Glycine  (cytosol_0)
   Genes: acIB-AMD-7_CDS_1264

8. glycine:lipoylprotein oxidoreductase (decarboxylating and, EC 1.4.4.2
   H+ + Lipoylprotein + Glycine -> CO2 + S-Aminomethyldihydrolipoylprotein  (cytosol_0)
   Genes: acIB-AMD-7_CDS_1744 or acIB-AMD-7_CDS_1816

9. S-aminomethyldihydrolipoylprotein:(6S)-tetrahydrofolate, EC 2.1.2.10
   Tetrahydrofolate + S-Aminomethyldihydrolipoylprotein -> NH3 + 5-10-Methylenetetrahydrofolate + Dihydrolipolprotein  (cytosol_0)
   Genes: acIB-AMD-7_CDS_1821 and acIB-AMD-7_CDS_1749

10. 5,10-Methylenetetrahydrofolate:glycine hydroxymethyltransferase, EC 2.1.2.1
   H2O + 5-10-Methylenetetrahydrofolate + Glycine <-> Tetrahydrofolate + L-Serine  (cytosol_0)
   Genes: acIB-AMD-7_CDS_1967

11. dihydrolipoylprotein:NAD+ oxidoreductase, EC 1.8.1.4
   NAD + Dihydrolipolprotein <-> H+ + NADH + Lipoylprotein  (cytosol_0)
   Genes: (acIB-AMD-7_CDS_1821 and unknown genes or (acIB-AMD-7_CDS_1821 and (acIB-AMD-7_CDS_1744 or acIB-AMD-7_CDS_1816))

12. L-threonine ammonia-lyase, EC 4.3.1.19
   L-Threonine -> NH3 + 2-Oxobutyrate  (cytosol_0)
   Genes: acIB-AMD-7_CDS_1227

13. L-O-Phosphoserine phosphohydrolase, EC 3.1.3.3
   phosphoserine + H2O -> H+ + Phosphate + L-Serine  (cytosol_0)
   Genes: acIB-AMD-7_CDS_1248

Subsystem: Glycine, serine and threonine metabolism